Model Exported from COBRA Toolbox (hongzhonglu/yeast_GEM_multi_omics_analysis): Transport [er, g]
Organism: Saccharomyces cerevisiae S288C
40 reactions.

- ceramide-2' (C24) (s_0487) <=> ceramide-2' (C24) (s_0488) in the cytoplasm. ceramide-2' (sphinganine:n-C24:0OH) transport, no gene assigned.
- ceramide-2' (C26) (s_0490) <=> ceramide-2' (C26) (s_0491) in the cytoplasm. ceramide-2' (sphinganine:n-C26:0OH) transport, no gene assigned.
- ceramide-3 (C24) (s_0493) <=> ceramide-3 (C24) (s_0494) in the cytoplasm. ceramide-3 (Phytosphingosine:n-C24:0OH) transport, no gene assigned.
- ceramide-3 (C26) (s_0496) <=> ceramide-3 (C26) (s_0497) in the cytoplasm. ceramide-3 (Phytosphingosine:n-C26:0OH) transport, no gene assigned.
- ceramide-1 (C24) (s_0476) <=> ceramide-1 (C24) (s_0475) in the cytoplasm. ceramide transport, no gene assigned.
- ceramide-2 (C24) (s_0482) <=> ceramide-2 (C24) (s_0481) in the cytoplasm. ceramide transport, no gene assigned.
- ceramide-4 (C24) (s_0500) <=> ceramide-4 (C24) (s_0499) in the cytoplasm. ceramide transport, no gene assigned.
- ceramide-1 (C26) (s_0479) <=> ceramide-1 (C26) (s_0478) in the cytoplasm. ceramide transport, no gene assigned.
- ceramide-2 (C26) (s_0485) <=> ceramide-2 (C26) (s_0484) in the cytoplasm. ceramide transport, no gene assigned.
- ceramide-4 (C26) (s_0503) <=> ceramide-4 (C26) (s_0502) in the cytoplasm. ceramide transport, no gene assigned.
- inositol-P-ceramide A (C24) (s_0895) <=> inositol-P-ceramide A (C24) (s_0894) in the cytoplasm. IPC transport, no gene assigned.
- inositol-P-ceramide B (C24) (s_0901) <=> inositol-P-ceramide B (C24) (s_0900) in the cytoplasm. IPC transport, no gene assigned.
- inositol-P-ceramide B' (C24) (s_0907) <=> inositol-P-ceramide B' (C24) (s_0906) in the cytoplasm. IPC transport, no gene assigned.
- inositol-P-ceramide C (C24) (s_0913) <=> inositol-P-ceramide C (C24) (s_0912) in the cytoplasm. IPC transport, no gene assigned.
- inositol-P-ceramide D (C24) (s_0919) <=> inositol-P-ceramide D (C24) (s_0918) in the cytoplasm. IPC transport, no gene assigned.
- inositol-P-ceramide A (C26) (s_0898) <=> inositol-P-ceramide A (C26) (s_0897) in the cytoplasm. IPC transport, no gene assigned.
- inositol-P-ceramide B (C26) (s_0904) <=> inositol-P-ceramide B (C26) (s_0903) in the cytoplasm. IPC transport, no gene assigned.
- inositol-P-ceramide B' (C26) (s_0910) <=> inositol-P-ceramide B' (C26) (s_0909) in the cytoplasm. IPC transport, no gene assigned.
- inositol-P-ceramide C (C26) (s_0916) <=> inositol-P-ceramide C (C26) (s_0915) in the cytoplasm. IPC transport, no gene assigned.
- inositol-P-ceramide D (C26) (s_0922) <=> inositol-P-ceramide D (C26) (s_0921) in the cytoplasm. IPC transport, no gene assigned.
- inositol phosphomannosylinositol phosphoceramide A (C24) (s_0862) <=> inositol phosphomannosylinositol phosphoceramide A (C24) (s_0861) in the cytoplasm. M(IP)2C transport, no gene assigned.
- inositol phosphomannosylinositol phosphoceramide B (C24) (s_0868) <=> inositol phosphomannosylinositol phosphoceramide B (C24) (s_0867) in the cytoplasm. M(IP)2C transport, no gene assigned.
- inositol phosphomannosylinositol phosphoceramide B' (C24) (s_0874) <=> inositol phosphomannosylinositol phosphoceramide B' (C24) (s_0873) in the cytoplasm. M(IP)2C transport, no gene assigned.
- inositol phosphomannosylinositol phosphoceramide C (C24) (s_0880) <=> inositol phosphomannosylinositol phosphoceramide C (C24) (s_0879) in the cytoplasm. M(IP)2C transport, no gene assigned.
- inositol phosphomannosylinositol phosphoceramide D (C24) (s_0886) <=> inositol phosphomannosylinositol phosphoceramide D (C24) (s_0885) in the cytoplasm. M(IP)2C transport, no gene assigned.
- inositol phosphomannosylinositol phosphoceramide A (C26) (s_0865) <=> inositol phosphomannosylinositol phosphoceramide A (C26) (s_0864) in the cytoplasm. M(IP)2C transport, no gene assigned.
- inositol phosphomannosylinositol phosphoceramide B (C26) (s_0871) <=> inositol phosphomannosylinositol phosphoceramide B (C26) (s_0870) in the cytoplasm. M(IP)2C transport, no gene assigned.
- inositol phosphomannosylinositol phosphoceramide B' (C26) (s_0877) <=> inositol phosphomannosylinositol phosphoceramide B' (C26) (s_0876) in the cytoplasm. M(IP)2C transport, no gene assigned.
- inositol phosphomannosylinositol phosphoceramide C (C26) (s_0883) <=> inositol phosphomannosylinositol phosphoceramide C (C26) (s_0882) in the cytoplasm. M(IP)2C transport, no gene assigned.
- inositol phosphomannosylinositol phosphoceramide D (C26) (s_0889) <=> inositol phosphomannosylinositol phosphoceramide D (C26) (s_0888) in the cytoplasm. M(IP)2C transport, no gene assigned.
- mannosylinositol phosphorylceramide A (C24) (s_1117) <=> mannosylinositol phosphorylceramide A (C24) (s_1116) in the cytoplasm. MIPC transport, no gene assigned.
- mannosylinositol phosphorylceramide B (C24) (s_1123) <=> mannosylinositol phosphorylceramide B (C24) (s_1122) in the cytoplasm. MIPC transport, no gene assigned.
- mannosylinositol phosphorylceramide B' (C24) (s_1129) <=> mannosylinositol phosphorylceramide B' (C24) (s_1128) in the cytoplasm. MIPC transport, no gene assigned.
- mannosylinositol phosphorylceramide C (C24) (s_1135) <=> mannosylinositol phosphorylceramide C (C24) (s_1134) in the cytoplasm. MIPC transport, no gene assigned.
- mannosylinositol phosphorylceramide D (C24) (s_1141) <=> mannosylinositol phosphorylceramide D (C24) (s_1140) in the cytoplasm. MIPC transport, no gene assigned.
- mannosylinositol phosphorylceramide A (C26) (s_1120) <=> mannosylinositol phosphorylceramide A (C26) (s_1119) in the cytoplasm. MIPC transport, no gene assigned.
- mannosylinositol phosphorylceramide B (C26) (s_1126) <=> mannosylinositol phosphorylceramide B (C26) (s_1125) in the cytoplasm. MIPC transport, no gene assigned.
- mannosylinositol phosphorylceramide B' (C26) (s_1132) <=> mannosylinositol phosphorylceramide B' (C26) (s_1131) in the cytoplasm. MIPC transport, no gene assigned.
- mannosylinositol phosphorylceramide C (C26) (s_1138) <=> mannosylinositol phosphorylceramide C (C26) (s_1137) in the cytoplasm. MIPC transport, no gene assigned.
- mannosylinositol phosphorylceramide D (C26) (s_1144) <=> mannosylinositol phosphorylceramide D (C26) (s_1143) in the cytoplasm. MIPC transport, no gene assigned.